Model Exported from COBRA Toolbox (hongzhonglu/yeast_GEM_multi_omics_analysis): Glycine, serine and threonine metabolism
Organism: Saccharomyces cerevisiae S288C
24 reactions and 20 genes.

reaction | equation | compartment | EC | gene rule | PMID
r_0215: aspartate kinase | ATP + L-aspartate => 4-phospho-L-aspartate + ADP | cytoplasm | - | HOM3 [YER052C] | -
r_0219: aspartate-semialdehyde dehydrogenase | 4-phospho-L-aspartate + H+ + NADPH => L-aspartate 4-semialdehyde + NADP(+) + phosphate | cytoplasm | - | HOM2 [YDR158W] | -
r_0546: homoserine dehydrogenase (NADH) | H+ + L-aspartate 4-semialdehyde + NADH => L-homoserine + NAD | cytoplasm | - | HOM6 [YJR139C] | -
r_0548: homoserine kinase | ATP + L-homoserine => ADP + H+ + O-phospho-L-homoserine | cytoplasm | - | THR1 [YHR025W] | -
r_1041: threonine synthase | H2O + O-phospho-L-homoserine => L-threonine + phosphate | cytoplasm | - | THR4 [YCR053W] | -
r_1040: threonine aldolase | L-threonine => acetaldehyde + L-glycine | cytoplasm | - | GLY1 [YEL046C] | -
r_0502: glycine hydroxymethyltransferase | L-serine + THF <=> 5,10-methylenetetrahydrofolate + H2O + L-glycine | cytoplasm | - | SHM2 [YLR058C] | -
r_0547: homoserine dehydrogenase (NADP) | H+ + L-aspartate 4-semialdehyde + NADPH => L-homoserine + NADP(+) | cytoplasm | - | HOM6 [YJR139C] | -
r_0676: L-allo-threonine dehydrogenase | L-allothreonine + NADP(+) <=> H+ + L-2-amino-3-oxobutanoate + NADPH | cytoplasm | - | ORA1 [YMR226C] | -
r_0500: glycine C-acetyltransferase | coenzyme A + L-2-amino-3-oxobutanoate => acetyl-CoA + L-glycine | cytoplasm | - | - | -
r_1872: L-2-amino-3-oxobutanoate decarboxylation (spontaneous) | H+ + L-2-amino-3-oxobutanoate => aminoacetone + carbon dioxide | cytoplasm | - | - | -
r_0200: Aminoacetone:oxygen oxidoreductase(deaminating)(flavin-containing) | aminoacetone + H2O + oxygen => ammonium + hydrogen peroxide + methylglyoxal | cytoplasm | - | - | -
r_0690: L-serine dehydrogenase | L-serine + NADP(+) => H+ + L-alpha-formylglycine + NADPH | cytoplasm | - | ORA1 [YMR226C] | -
r_0503: glycine hydroxymethyltransferase | L-serine + THF <=> 5,10-methylenetetrahydrofolate + H2O + L-glycine | cytoplasm | - | SHM1 [YBR263W] | -
r_0501: glycine cleavage system | L-glycine + NAD + THF => 5,10-methylenetetrahydrofolate + ammonium + carbon dioxide + NADH | cytoplasm | - | GCV3 [YAL044C] and GCV1 [YDR019C] and LPD1 [YFL018C] and GCV2 [YMR189W] | -
r_0505: glycine-cleavage complex (lipoamide) | dihydrolipoamide + NAD => H+ + lipoamide + NADH | cytoplasm | - | (GCV3 [YAL044C] and GCV1 [YDR019C] and LPD1 [YFL018C] and GCV2 [YMR189W]) or (KGD2 [YDR148C] and LPD1 [YFL018C] and KGD1 [YIL125W]) | -
r_0675: L-allo-threonine aldolase | L-allothreonine => acetaldehyde + L-glycine | cytoplasm | - | GLY1 [YEL046C] | -
r_0891: phosphoglycerate dehydrogenase | 3-phosphonato-D-glycerate(3-) + NAD => 3-phospho-hydroxypyruvate + H+ + NADH | cytoplasm | - | SER3 [YER081W] or SER33 [YIL074C] | -
r_0918: phosphoserine transaminase | 3-phospho-hydroxypyruvate + L-glutamate => 2-oxoglutarate + 3-phospho-serine | cytoplasm | - | SER1 [YOR184W] | -
r_4570: phosphoglycerate dehydrogenase | NAD + 2-hydroxyglutarate <=> 2-oxoglutarate + H+ + NADH | cytoplasm | - | SER33 [YIL074C] or SER3 [YER081W] | -
r_0917: phosphoserine phosphatase (L-serine) | 3-phospho-serine + H2O => L-serine + phosphate | cytoplasm | - | SER2 [YGR208W] | -
r_0309: cystathionine beta-synthase | L-homocysteine + L-serine => H2O + L-cystathionine | cytoplasm | - | CYS4 [YGR155W] | -
r_4344: acid phosphatase / phosphotransferase | H2O + O-phospho-L-threonine => L-threonine + phosphate | cytoplasm | - | - | -
r_4407: D-O-Phosphoserine phosphohydrolase | H2O + O-phosphonatooxy-D-serine(2-) <=> phosphate + D-Serine | cytoplasm | - | - | -

Genes: HOM3, HOM2, CYS4, GCV3, GCV1, LPD1, GCV2, SHM2, SHM1, KGD2, KGD1, HOM6, THR1, GLY1, ORA1, SER3, SER33, SER2, SER1, THR4